Cardiolipin Biosynthesis CL(a-13:0/i-19:0/a-25:0/18:2(9Z,11Z)) (SMP0047603, PW048509)

Organism: Homo sapiens
Category: Disease

Summary:
Cardiolipin (CL) is an important component of the inner mitochondrial membrane where it constitutes about 20% of the total lipid composition. It is essential for the optimal function of numerous enzymes that are involved in mitochondrial energy metabolism. (Wikipedia) Cardiolipin biosynthesis occurs mainly in the mitochondria, but there also exists an alternative synthesis route for CDP-diacylglycerol that takes place in the endoplasmic reticulum. This second route may supplement this pathway. All membrane-localized enzymes are coloured dark green in the image. First, dihydroxyacetone phosphate (or glycerone phosphate) from glycolysis is used by the cytosolic enzyme glycerol-3-phosphate dehydrogenase [NAD(+)] to synthesize sn-glycerol 3-phosphate. Second, the mitochondrial outer membrane enzyme glycerol-3-phosphate acyltransferase esterifies an acyl-group to the sn-1 position of sn-glycerol 3-phosphate to form 1-acyl-sn-glycerol 3-phosphate (lysophosphatidic acid or LPA). Third, the enzyme 1-acyl-sn-glycerol-3-phosphate acyltransferase converts LPA into phosphatidic acid (PA or 1,2-diacyl-sn-glycerol 3-phosphate) by esterifying an acyl-group to the sn-2 position of the glycerol backbone. PA is then transferred to the inner mitochondrial membrane to continue cardiolipin synthesis. Fourth, magnesium-dependent phosphatidate cytidylyltransferase catalyzes the conversion of PA into CDP-diacylglycerol. Fifth, CDP-diacylglycerol--glycerol-3-phosphate 3-phosphatidyltransferase synthesizes phosphatidylglycerophosphate (PGP). Sixth, phosphatidylglycerophosphatase and protein-tyrosine phosphatase dephosphorylates PGP to form phosphatidylglycerol (PG). Last, cardiolipin synthase catalyzes the synthesis of cardiolipin by transferring a phosphatidyl group from a second CDP-diacylglycerol to PG. It requires a divalent metal cation cofactor. Newly synthesized cardiolipins undergo remodeling, a process carried out by the enzyme tafazzin. A mutated tafazzin gene disrupts this post-synthetic remodeling and causes Barth syndrome (BTHS), an X-linked human disease (PMID: 16973164). BTHS patients seem to lack acyl specificity and consequently, many potential cardiolipin species can exist (PMID: 16226238).

Reactions and transport:
1. NADH + Dihydroxyacetone phosphate + Hydrogen Ion => NAD + Glycerol 3-phosphate; enzyme: Glycerol-3-phosphate dehydrogenase [NAD(+)], cytoplasmic (GPD1)
2. Anteisotridecanoyl-CoA + Glycerol 3-phosphate => Coenzyme A + LPA(a-13:0/0:0); enzyme: Glycerol-3-phosphate acyltransferase 1, mitochondrial (GPAM)
3. LPA(a-13:0/0:0) + Isononadecanoyl-CoA => Coenzyme A + PA(a-13:0/i-19:0); enzyme: 1-acyl-sn-glycerol-3-phosphate acyltransferase epsilon (AGPAT5)
4. Cytidine triphosphate + PA(a-13:0/i-19:0) => CDP-DG(a-13:0/i-19:0) + Pyrophosphate; enzyme: Phosphatidate cytidylyltransferase 2 (CDS2); EC 2.7.7.41
5. CDP-DG(a-13:0/i-19:0) + Glycerol 3-phosphate => Cytidine monophosphate + PGP(a-13:0/i-19:0); enzyme: CDP-diacylglycerol--glycerol-3-phosphate 3-phosphatidyltransferase, mitochondrial (PGS1); EC 2.7.8.5
6. Water + PGP(a-13:0/i-19:0) => PG(a-13:0/i-19:0) + Phosphate; enzyme: Phosphatidylglycerophosphatase and protein-tyrosine phosphatase 1 (PTPMT1)
7. PG(a-13:0/i-19:0) + CDP-DG(a-25:0/18:2(9Z,11Z)) => Cytidine monophosphate + CL(a-13:0/i-19:0/a-25:0/18:2(9Z,11Z)); enzyme: Cardiolipin synthase (CRLS1)

Linked pathways:
Glycolysis via Dihydroxyacetone phosphate

Proteins:
Phosphatidate cytidylyltransferase 2 (CDS2, O95674); Cardiolipin synthase (CRLS1, Q9UJA2); CDP-diacylglycerol--glycerol-3-phosphate 3-phosphatidyltransferase, mitochondrial (PGS1, Q32NB8); Glycerol-3-phosphate acyltransferase 1, mitochondrial (GPAM, Q9HCL2); Glycerol-3-phosphate dehydrogenase [NAD(+)], cytoplasmic (GPD1, P21695); Phosphatidylglycerophosphatase and protein-tyrosine phosphatase 1 (PTPMT1, Q8WUK0); 1-acyl-sn-glycerol-3-phosphate acyltransferase epsilon (AGPAT5, Q9NUQ2)

Metabolites:
Anteisotridecanoyl-CoA; CDP-DG(a-13:0/i-19:0); CDP-DG(a-25:0/18:2(9Z,11Z)); CL(a-13:0/i-19:0/a-25:0/18:2(9Z,11Z)); Coenzyme A; Cytidine monophosphate; Cytidine triphosphate; Dihydroxyacetone phosphate; Glycerol 3-phosphate; Hydrogen Ion; Isononadecanoyl-CoA; LPA(a-13:0/0:0); NAD; NADH; PA(a-13:0/i-19:0); PG(a-13:0/i-19:0); PGP(a-13:0/i-19:0); Phosphate; Pyrophosphate; Water

References:
PMID 16678169, PMID 21173190, PMID 22409430, PMID 18238778, PMID 16460752, PMID 24549054, PMID 7772607, PMID 14702039, PMID 17974005